Phenylobacterium-zucineum (paromita98/RECONSTRUCTION-OF-GENOME-SCALE-METABOLIC-MODEL): D-glucuronate degradation III
Organism: Phenylobacterium zucineum
4 reactions.

1. D-galacturonate:NAD+ 1-oxidoreductase, EC 1.1.1.203, 1.2.1.35
   H2O + NAD + D-Galacturonate <-> 2 H+ + NADH + D-Mucic acid  (cytosol)

2. D-galacturonate:NAD+ 1-oxidoreductase, EC 1.1.1.203, 1.2.1.35
   H2O + NAD + galacturonate <-> 2 H+ + NADH + D-Mucic acid  (cytosol)

3. D-glucuronate:NAD+ 1-oxidoreductase, EC 1.1.1.203, 1.2.1.35
   H2O + NAD + Glucuronate <-> 2 H+ + NADH + Glucarate  (cytosol)

4. D-glucuronate:NAD+ 1-oxidoreductase, EC 1.1.1.203, 1.2.1.35
   H2O + NAD + beta-D-Glucuronic acid <-> 2 H+ + NADH + Glucarate  (cytosol)